Path2Models BMID000000141111: Chlorocyclohexane and chlorobenzene degradation
Organism: Zunongwangia profunda (strain DSM 18752 / CCTCC AB 206139 / SM-A87)
1 reaction and 1 gene.
The model assigns no subsystems; reactions are grouped by the KEGG pathway of their KEGG reaction, so a group may be only a fragment of its pathway. Arrows are two-way because the pipeline did not curate directions.

- H(+) + glycolate + Cl(-) <=> chloroacetate + H2O in the intracellular. Chloroacetic acid halidohydrolase (EC 3.8.1.10, 3.8.1.2, 3.8.1.3, 3.8.1.9), encoded by ZPR_RS01960 [ZPR_0408].